Cardiolipin Biosynthesis CL(22:6(4Z,7Z,10Z,13Z,16Z,19Z)/18:4(6Z,9Z,12Z,15Z)/22:5(4Z,7Z,10Z,13Z,16Z)/20:3(11Z,14Z,17Z)) (SMP0245188)

Organism: Homo sapiens
Category: Metabolite Pathway / Metabolic

Description
Cardiolipin (CL) is an important component of the inner mitochondrial membrane where it constitutes about 20% of the total lipid composition. It is essential for the optimal function of numerous enzymes that are involved in mitochondrial energy metabolism (Wikipedia). Cardiolipin biosynthesis occurs mainly in the mitochondria, but there also exists an alternative synthesis route for CDP-diacylglycerol that takes place in the endoplasmic reticulum. This second route may supplement this pathway. All membrane-localized enzymes are coloured dark green in the image. First, dihydroxyacetone phosphate (or glycerone phosphate) from glycolysis is used by the cytosolic enzyme glycerol-3-phosphate dehydrogenase [NAD(+)] to synthesize sn-glycerol 3-phosphate. Second, the mitochondrial outer membrane enzyme glycerol-3-phosphate acyltransferase esterifies an acyl-group to the sn-1 position of sn-glycerol 3-phosphate to form 1-acyl-sn-glycerol 3-phosphate (lysophosphatidic acid or LPA). Third, the enzyme 1-acyl-sn-glycerol-3-phosphate acyltransferase converts LPA into phosphatidic acid (PA or 1,2-diacyl-sn-glycerol 3-phosphate) by esterifying an acyl-group to the sn-2 position of the glycerol backbone. PA is then transferred to the inner mitochondrial membrane to continue cardiolipin synthesis. Fourth, magnesium-dependent phosphatidate cytidylyltransferase catalyzes the conversion of PA into CDP-diacylglycerol. Fifth, CDP-diacylglycerol--glycerol-3-phosphate 3-phosphatidyltransferase synthesizes phosphatidylglycerophosphate (PGP). Sixth, phosphatidylglycerophosphatase and protein-tyrosine phosphatase dephosphorylates PGP to form phosphatidylglycerol (PG). Last, cardiolipin synthase catalyzes the synthesis of cardiolipin by transferring a phosphatidyl group from a second CDP-diacylglycerol to PG. It requires a divalent metal cation cofactor.

Proteins
Glycerol-3-phosphate dehydrogenase [NAD(+)], cytoplasmic (GPD1, P21695); 1-Acyl-sn-glycerol-3-phosphate acyltransferase epsilon (AGPAT5, Q9NUQ2); Phosphatidate cytidylyltransferase 2 (CDS2, O95674); CDP-diacylglycerol--glycerol-3-phosphate 3-phosphatidyltransferase, mitochondrial (PGS1, Q32NB8); Phosphatidylglycerophosphatase and protein-tyrosine phosphatase 1 (PTPMT1, Q8WUK0); Cardiolipin synthase (CRLS1, Q9UJA2); Glycerol-3-phosphate acyltransferase

Genes in the diagram
GPAM

Metabolites
Coenzyme A; Cytidine monophosphate; Cytidine triphosphate; Dihydroxyacetone phosphate; Docosahexaenoyl-CoA; Glycerol 3-phosphate; Hydrogen Ion; LysoPA(22:6(4Z,7Z,10Z,13Z,16Z,19Z)/0:0); NAD; NADH; PA(22:6(4Z,7Z,10Z,13Z,16Z,19Z)/18:4(6Z,9Z,12Z,15Z)); PG(16:0/16:0); Phosphate; Pyrophosphate; Stearidonoyl-CoA; Water

Reactions among these elements
1. Dihydroxyacetone phosphate + NADH => Glycerol 3-phosphate + NAD; enzyme: Glycerol-3-phosphate dehydrogenase [NAD(+)], cytoplasmic (GPD1)
2. Docosahexaenoyl-CoA + Glycerol 3-phosphate => Coenzyme A + LysoPA(22:6(4Z,7Z,10Z,13Z,16Z,19Z)/0:0); enzyme: Glycerol-3-phosphate acyltransferase (GPAM)

References
PMID 16678169, PMID 21173190, PMID 22409430, PMID 18238778, PMID 24549054, PMID 7772607, PMID 14702039, PMID 17974005